Reactions with no subsystem in Enterococcus faecium UAA718
Subsystem of AGORA2 Enterococcus faecium UAA718, a genome-scale metabolic model of Enterococcus faecium UAA718, version 2.01. It holds 3 reactions and 5 genes.

- ADP [cytosol] + 4 proton [extracellular space] + hydrogenphosphate [cytosol] → ATP [cytosol] + Water [cytosol] + 3 proton [cytosol]. ATP synthase (four protons for one ATP) (EC 3.6.3.14), encoded by SK5_RS09835 and unknown gene and SK5_RS09840 and unknown gene and SK5_RS09825 and SK5_RS09830 and unknown gene and SK5_RS09845 and unknown gene. MetaNetX MNXR81785.
- Reduced ferredoxin + Nicotinamide adenine dinucleotide phosphate → Oxidized ferredoxin + proton + Nicotinamide adenine dinucleotide phosphate - reduced in the cytosol. frdo (EC 1.18.1.2), no gene assigned.
- 0.0079397 10-Formyltetrahydrofolate + 0.0079397 2-Demethylmenaquinone 8 + 0.0079397 5-Methyltetrahydrofolate + 0.0079397 acyl carrier protein + 0.0018061 Peptidoglycan polymer (n subunits) + 0.0079397 Adenosylcobalamin + 0.0018061 Anteisoheptadecanoyllipoteichoic acid (n=24), linked, unsubstituted + 0.0018061 Anteisoheptadecanoyllipoteichoic acid (n=24), linked, N-acetyl-D-glucosamine + 0.0018061 Anteisoheptadecanoyllipoteichoic acid (n=24), linked, D-alanine substituted + 0.0018061 Anteisoheptadecanoyllipoteichoic acid (n=24), linked, glucose substituted + 0.26756 L-alanine + 0.0079397 S-Adenosyl-L-methionine + 0.1934 L-arginine + 0.14833 L-asparagine + 0.14833 L-aspartate + 41.2914 ATP + 0.0079397 calcium(2+) + 0.0079397 Chloride + 0.0085871 cardiolipin (tetraoctadecanoyl, n-C18:0) + 0.0085871 cardiolipin (14-methyl-hexadecanoyl, anteiso-C17) + 0.0085871 cardiolipin (15-methyl-hexadecanoyl, iso-C17) + 0.0079397 Coenzyme A + 0.0079397 Co2+ + 0.026124 CTP + 0.0079397 Cu2+ + 0.056954 L-cysteine + 0.016475 dATP + 0.010401 dCTP + 0.010401 dGTP + DNA replication + 0.016475 dTTP + 0.0079397 Flavin adenine dinucleotide oxidized + 0.0079397 Fe2+ + 0.0079397 Fe3+ + 0.261 L-glutamine + 0.261 L-glutamate + 0.40933 Glycine + 0.0018061 glycerol teichoic acid (n=45), linked, unsubstituted + 0.0018061 glycerol teichoic acid (n=45), linked, D-ala substituted + 0.0018061 glycerol teichoic acid (n=45), linked, glucose substituted + 0.0079397 Reduced glutathione + 0.042403 GTP + 41.257 proton + 0.081948 L-histidine + 0.0018061 Isoheptadecanoyllipoteichoic acid (n=24), linked, unsubstituted + 0.0018061 Isoheptadecanoyllipoteichoic acid (n=24), linked, N-acetyl-D-glucosamine + 0.0018061 Isoheptadecanoyllipoteichoic acid (n=24), linked, D-alanine substituted + 0.0018061 Isoheptadecanoyllipoteichoic acid (n=24), linked, glucose substituted + 0.27043 L-isoleucine + 0.0079397 potassium + 0.34746 L-leucine + 0.3237 L-lysine + 0.1135 L-methionine + 0.0079397 magnesium + 0.0079397 Mn2+ + 0.0079397 Menaquinone 8 + 0.0079397 Nicotinamide adenine dinucleotide + 0.0079397 Nicotinamide adenine dinucleotide phosphate + 0.0085871 phosphatidylethanolamine (dioctadecanoyl, n-C18:0) + 0.0085871 Phosphatidylethanolamine (14-methyl-hexadecanoyl, anteiso-C17) + 0.0085871 Phosphatidylethanolamine (15-methyl-hexadecanoyl, iso-C17) + 0.0085871 Phosphatidylglycerol (dioctadecanoyl, n-C18:0) + 0.0085871 Phosphatidylglycerol (14-methyl-hexadecanoyl, anteiso-C17) + 0.0085871 Phosphatidylglycerol (15-methyl-hexadecanoyl, iso-C17) + 0.17619 L-phenylalanine + 0.0079397 Protoheme + 0.16103 L-proline + Protein biosynthesis + 0.0079397 Putrescine + 0.0079397 Pyridoxal 5-phosphate + 0.0079397 Ubiquinone-8 + 0.0079397 Riboflavin + RNA transcription + 0.21675 L-serine + 0.0079397 Siroheme + 0.0079397 sulfate + 0.0079397 Spermidine + 0.0018061 Stearoyllipoteichoic acid (n=24), linked, unsubstituted + 0.0018061 Stearoyllipoteichoic acid (n=24), linked, N-acetyl-D-glucosamine + 0.0018061 Stearoyllipoteichoic acid (n=24), linked, D-alanine substituted + 0.0018061 Stearoyllipoteichoic acid (n=24), linked, glucose substituted + 0.0018061 minor teichoic acid (acetylgalactosamine glucose phosphate, n=30) + 0.0079397 5,6,7,8-Tetrahydrofolate + 0.0079397 Thiamine diphosphate + 0.18684 L-threonine + 0.054496 L-tryptophan + 0.11104 L-tyrosine + 0.0018061 Undecaprenyl diphosphate + 0.028225 UTP + 0.30772 L-valine + 0.0079397 Zinc → 0.0072242 Peptidoglycan polymer (n-1 subunits) + 41.257 ADP + 0.0079397 apoprotein + Produced biomass + 0.0079397 Cobinamide + 0.0079397 5,6-Dimethylbenzimidazole + 45.354 Water + 41.2491 hydrogenphosphate + 0.1849 Diphosphate in the cytosol. bio1, no gene assigned.